Peptidoglycan biosynthesis in Veillonella parvula
Subsystem of 29466.62 (emmamglass/PATHGENN), a genome-scale metabolic model of Veillonella parvula. It holds 6 reactions and 9 genes.
The model file names no subsystems; reactions are grouped by the subsystem or pathway that their identifiers have in BiGG, VMH, KEGG or MetaCyc, so a group may be only a fragment of its pathway.
Identifiers like halk:CUU95_12670 are KEGG genes, often of other species, which seem to stand in for this genome's matching genes.

- UDP-N-acetylmuramoyl-L-alanyl-D-glutamyl-L-lysine + ATP + Ala-Ala <=> UDP-N-acetylmuramoyl-L-alanyl-D-glutamyl-L-lysyl-D-alanyl-D-alanine + ADP + Phosphate + H+ in the cytosol. Udp-N-Acetylmuramoyl-L-Alanyl-D-Glutamyl-L-Lysine:Alanyl-D-Alanine Ligase (Adp-Forming) (EC 6.3.2.10), encoded by halk:CUU95_12670 or vpr:Vpar_1116 or net:Neut_0908 or hmo:HM1_1592 or dsf:UWK_01734.
- Bactoprenyl diphosphate + H2O => Phosphate + 2 H+ + Undecaprenylphosphate in the cytosol. Undecaprenyl-diphosphate phosphohydrolase (EC 3.6.1.27), encoded by clb:Clo1100_3937.
- Undecaprenylphosphate + UDPMurAc(oyl-L-Ala-D-gamma-Glu-L-Lys-D-Ala-D-Ala) <=> MurAc(oyl-L-Ala-D-gamma-Glu-L-Lys-D-Ala-D-Ala)-diphospho- undecaprenol + UMP in the cytosol. Udpmurac(Oyl-L-Ala-D-Gamma-Glu-L-Lys-D-Ala-D-Ala):Undecaprenyl-Phosphate Phospho-N-Acetylmuramoyl-Pentapeptide-Transferase (EC 2.7.8.13), encoded by vpr:Vpar_1115.
- Undecaprenylphosphate + UDP-N-acetylmuramoyl-L-alanyl-D-glutamyl-6-carboxy-L-lysyl-D-alanyl- D-alanine <=> Undecaprenyl-diphospho-N-acetylmuramoyl-L-alanyl-D-glutamyl-meso-2-6-diaminopimeloyl-D-alanyl-D-alanine + UMP in the cytosol. Udp-N-Acetylmuramoyl-L-Alanyl-Gamma-D-Glutamyl-Meso-2,6-Diaminopimeloyl-D-Alanyl-D-Alanine:Undecaprenyl-Phosphate Phospho-N-Acetylmuramoyl-Pentapeptide-Transferase (EC 2.7.8.13), encoded by vpr:Vpar_1115.
- UDP-N-acetylglucosamine + Undecaprenyl-diphospho-N-acetylmuramoyl-L-alanyl-D-glutamyl-meso-2-6-diaminopimeloyl-D-alanyl-D-alanine <=> Undecaprenyl-diphospho-N-acetylmuramoyl--N-acetylglucosamine-L-ala-D-glu-meso-2-6-diaminopimeloyl-D-ala-D-ala + UDP in the cytosol. Udp-N-Acetyl-D-Glucosamine:Undecaprenyl-Diphospho-N-Acetylmuramoyl-L-Alanyl-Gamma-D-Glutamyl-Meso-2,6-Diaminopimeloyl-D-Alanyl-D-Alanine 4-Beta-N-Acetylglucosaminlytransferase (EC 2.4.1.227), encoded by lxy:O159_16300 or vpr:Vpar_1113.
- UDP-N-acetylglucosamine + MurAc(oyl-L-Ala-D-gamma-Glu-L-Lys-D-Ala-D-Ala)-diphospho- undecaprenol <=> Undecaprenyl-diphospho-N-acetylmuramoyl-(N-acetylglucosamine)-L-alanyl-gamma-D-glutamyl-L-lysyl-D-alanyl-D-alanine + UDP in the cytosol. Udp-N-Acetyl-D-Glucosamine:N-Acetyl-Alpha-D-Muramyl(Oyl-L-Ala-Gamma-D-Glu-L-Lys-D-Ala-D-Ala)-Diphosphoundecaprenol 4-Beta-N-Acetylglucosaminlytransferase (EC 2.4.1.227), encoded by lxy:O159_16300 or vpr:Vpar_1113.

Genes: halk:CUU95_12670, vpr:Vpar_1116, net:Neut_0908, hmo:HM1_1592, dsf:UWK_01734, vpr:Vpar_1115, lxy:O159_16300, vpr:Vpar_1113, clb:Clo1100_3937